One subsystem of 1262954.0 (lanl/friendlyNets), a genome-scale metabolic model of Ruminococcus sp. CAG:330: 3 reactions and 3 genes.
The model file names no subsystems; reactions are grouped by the subsystem or pathway that their identifiers have in BiGG, VMH, KEGG or MetaCyc, so a group may be only a fragment of its pathway.

1. L-aspartate 1-carboxy-lyase (beta-alanine-forming), EC 4.1.1.11, 4.1.1.15
   L-Aspartate + H+ -> beta-Alanine + CO2  (cytosol)
   Genes: CDE12388.1

2. 3-aminopropanal:NAD+ oxidoreductase, EC 1.2.1.-, 1.2.1.19, 1.2.1.3
   NADH + 2 H+ + beta-Alanine <-> 3-Aminopropanal + H2O + NAD  (cytosol)
   Genes: CDE13618.1

3. (R)-Pantoate:beta-alanine ligase (AMP-forming), EC 6.3.2.1
   Pantoate + ATP + beta-Alanine -> PPi + AMP + 2 H+ + PAN  (cytosol)
   Genes: CDE12389.1

Subsystem: beta-Alanine metabolism